A KEGG organism pathway
Organism: Aggregatibacter actinomycetemcomitans NUM4039 (Prokaryotes > Bacteria > other Gammaproteobacteria > Aggregatibacter)
The steps and any description are KEGG's general ones. This genome's genes are matched to them by orthology.

Reaction sequence 1
1) Nitrate => Nitrite. Nitrite + Acceptor + H2O <=> Nitrate + Reduced acceptor (R00798, EC 1.7.99.-). Catalysed by nitrate reductase (cytochrome): AANUM_0241; nitrate reductase (cytochrome), electron transfer subunit: AANUM_0244. Alternatively: 2 Ferrocytochrome + Nitrate <=> 2 Ferricytochrome + Nitrite + H2O (R03071, EC 1.9.6.1). Catalysed by nitrate reductase (cytochrome): AANUM_0241.
2) Nitrite => Ammonia. Ammonia + 2 H2O + 6 Ferricytochrome c <=> Nitrite + 6 Ferrocytochrome c + 6 H+ (R05712, EC 1.7.2.2). Catalysed by nitrite reductase (cytochrome c-552): AANUM_0014.

The pathway described above: Nitrogen cycle - Aggregatibacter actinomycetemcomitans NUM4039
KEGG pathway aacn01310
Class: Pathway map

This map is essentially the same as map00910 Nitrogen metabolism, but an emphasis here is how chemical compounds are transformed as a biogeochemical cycle and how different microorganisms are involved in specific transformation processes represented by KEGG module M numbers. They include: nitrogen fixation of converting atmospheric nitrogen to ammonia by diazotrophs, such as Rhizobium and Klebsiella, nitrification or oxidation of ammonia to nitrite and nitrate by denitrifying bacteria, such as Nitrosospira, denitrification or reduction of nitrate ultimately to molecular nitrogen by denitrifying bacteria, such as Pseudomonas, dissimilatory nitrate reduction from nitrate to ammonia by many bacteria including Enterobacteria, and annamox or anaerobic ammonium oxidation for conversion of nitrite and ammonium ion directly to molecular nitrogen by certain Planctomycetota. In the nitrogen cycle, eukaryotes are involved only in the energy-consuming assimilatory nitrate reduction. More details of organism groups responsible for each transformation step can be viewed from Taxonomy mapping.
